Fatty acid synthesis in Burkholderia cenocepacia HI2424 (part 2 of 2)
Subsystem of AGORA2 Burkholderia cenocepacia HI2424, a genome-scale metabolic model of Burkholderia cenocepacia HI2424, version 2.01. It holds 130 reactions and 76 genes.

79. 10-methyl-trans-undec-2-enoyl-ACPNAD+ oxidoreductase (A-specific) (EAR10M11x), EC 1.3.1.9
   10-methyl-trans-undec-2-enoyl-ACP + H+ + NADH -> 10-methyl-undecanoyl-ACP + NAD+  (cytosol)
   Genes: BCEN2424_RS24070

80. enoyl-[acyl-carrier-protein] reductase (NADH) (n-C12:0) (EAR120x), EC 1.3.1.9
   H+ + NADH + trans-Dodec-2-enoyl-[acyl-carrier protein] -> Dodecanoyl-ACP (n-C12:0ACP) + NAD+  (cytosol)
   Genes: BCEN2424_RS24070

81. 12-methyl-trans-tridec-2-enoyl-ACPNAD+ oxidoreductase (A-specific) (EAR12M13x), EC 1.3.1.9
   12-methyl-trans-tridec-2-enoyl-ACP + H+ + NADH -> 12-methyl-tridecanoyl-ACP + NAD+  (cytosol)
   Genes: BCEN2424_RS24070

82. enoyl-[acyl-carrier-protein] reductase (NADH) (n-C14:0) (EAR140x), EC 1.3.1.9
   H+ + NADH + trans-Tetradec-2-enoyl-[acyl-carrier protein] -> Myristoyl-ACP (n-C14:0ACP) + NAD+  (cytosol)
   Genes: BCEN2424_RS24070

83. 14-methyl-trans-pentadec-2-enoyl-ACPNAD+ oxidoreductase (A-specific) (EAR14M15x), EC 1.3.1.9
   14-methyl-trans-pentadec-2-enoyl-ACP + H+ + NADH -> 14-methyl-pentadecanoyl-ACP + NAD+  (cytosol)
   Genes: BCEN2424_RS24070

84. enoyl-[acyl-carrier-protein] reductase (NADH) (n-C16:0) (EAR160x), EC 1.3.1.9
   H+ + NADH + trans-Hexadec-2-enoyl-[acyl-carrier protein] -> NAD+ + Palmitoyl-ACP (n-C16:0ACP)  (cytosol)
   Genes: BCEN2424_RS24070

85. enoyl-[acyl-carrier-protein] reductase (NADH) (n-C18:0) (EAR180x), EC 1.3.1.9
   H+ + NADH + trans-octadec-2-enoyl-[acyl-carrier protein] -> NAD+ + Octadecanoyl-ACP (n-C18:0ACP)  (cytosol)
   Genes: BCEN2424_RS24070

86. enoyl-[acyl-carrier-protein] reductase (NADH) (n-C4:0) (EAR40x), EC 1.3.1.9
   But-2-enoyl-[acyl-carrier protein] + H+ + NADH -> Butyryl-ACP (n-C4:0ACP) + NAD+  (cytosol)
   Genes: BCEN2424_RS24070

87. 4-methyl-trans-pent-2-enoyl-ACPNAD+ oxidoreductase (A-specific) (EAR4M5x), EC 1.3.1.9
   4-methyl-trans-pent-2-enoyl-ACP + H+ + NADH -> 4-methyl-pentanoyl-ACP + NAD+  (cytosol)
   Genes: BCEN2424_RS24070

88. enoyl-[acyl-carrier-protein] reductase (NADH) (n-C6:0) (EAR60x), EC 1.3.1.9
   H+ + NADH + trans-Hex-2-enoyl-[acyl-carrier protein] -> Hexanoyl-ACP (n-C6:0ACP) + NAD+  (cytosol)
   Genes: BCEN2424_RS24070

89. 6-methyl-trans-hept-2-enoyl-ACPNAD+ oxidoreductase (A-specific) (EAR6M7x), EC 1.3.1.9
   6-methyl-trans-hept-2-enoyl-ACP + H+ + NADH -> 6-methyl-heptanoyl-ACP + NAD+  (cytosol)
   Genes: BCEN2424_RS24070

90. enoyl-[acyl-carrier-protein] reductase (NADH) (n-C8:0) (EAR80x), EC 1.3.1.9
   H+ + NADH + trans-Oct-2-enoyl-[acyl-carrier protein] -> NAD+ + Octanoyl-ACP (n-C8:0ACP)  (cytosol)
   Genes: BCEN2424_RS24070

91. 8-methyl-trans-non-2-enoyl-ACPNAD+ oxidoreductase (A-specific) (EAR8M9x), EC 1.3.1.9
   8-methyl-trans-non-2-enoyl-ACP + H+ + NADH -> 8-methyl-nonanoyl-ACP + NAD+  (cytosol)
   Genes: BCEN2424_RS24070

92. 3-hydroxyacyl-CoA dehydratase (3-hydroxyisobutyryl-CoA) (ECOAH12), EC 4.2.1.17
   2-Methylprop-2-enoyl-CoA + H2O -> (S)-3-Hydroxyisobutyryl-CoA  (cytosol)
   Genes: BCEN2424_RS24510 or (BCEN2424_RS04635 or WP_006479738.1 or BCEN2424_RS16240 or BCEN2424_RS14550 or BCEN2424_RS13590 or WP_011548919.1 or WP_011545807.1 or WP_041489510.1 or WP_011546952.1 or BCEN2424_RS07745 or WP_011548529.1 or BCEN2424_RS27235 or BCEN2424_RS09435 or WP_011546322.1 or BCEN2424_RS16255 or BCEN2424_RS13600 or WP_011694046.1 or BCEN2424_RS00850 or WP_027811768.1 or WP_011546522.1 or WP_011694394.1 or WP_011547205.1 or WP_011548532.1 or BCEN2424_RS20205 or WP_011547206.1 or WP_011694047.1 or BCEN2424_RS00855 or WP_011547586.1 or BCEN2424_RS27225)

93. 2-Methylprop-2-enoyl-CoA (2-Methylbut-2-enoyl-CoA) (ECOAH9), EC 4.2.1.17
   2-methylcrotonoyl-CoA(4-) + H2O <-> (2S,3S)-3-hydroxy-2-methylbutanoyl-CoA(4-)  (cytosol)
   Genes: (WP_011694394.1 or WP_011546522.1 or WP_027811768.1 or WP_011694046.1 or BCEN2424_RS13600 or BCEN2424_RS00850 or BCEN2424_RS27225 or WP_011547586.1 or WP_011547206.1 or WP_011694047.1 or BCEN2424_RS00855 or WP_011547205.1 or WP_011548532.1 or BCEN2424_RS20205 or WP_006479738.1 or BCEN2424_RS16240 or BCEN2424_RS14550 or BCEN2424_RS04635 or BCEN2424_RS09435 or WP_011546322.1 or BCEN2424_RS16255 or WP_041489510.1 or WP_011548529.1 or WP_011546952.1 or BCEN2424_RS27235 or BCEN2424_RS07745 or WP_011548919.1 or WP_011545807.1 or BCEN2424_RS13590) or BCEN2424_RS24510

94. 3-hydroxyacyl-CoA dehydrogenase (2-Methylacetoacetyl-CoA) (HACD9), EC 1.1.1.35
   (2S,3S)-3-hydroxy-2-methylbutanoyl-CoA(4-) + NAD+ <-> 2-methylacetoacetyl-CoA(4-) + H+ + NADH  (cytosol)
   Genes: (BCEN2424_RS24510 and (BCEN2424_RS09435 or WP_011694395.1 or WP_011547584.1 or WP_011549623.1 or BCEN2424_RS24955 or BCEN2424_RS30760 or BCEN2424_RS06280 or WP_011545060.1 or BCEN2424_RS13600)) or WP_011545793.1 or (WP_011549623.1 or BCEN2424_RS06280 or BCEN2424_RS24955 or BCEN2424_RS30760 or WP_011694395.1 or WP_011547584.1 or BCEN2424_RS09435 or BCEN2424_RS13600 or WP_011545060.1)

95. Fatty-Acid- Coenzyme A Ligase (Tetradecanoate) (FACOAL140i), EC 6.2.1.3
   ATP + CoA + tetradecanoate (n-C14:0) -> AMP + Diphosphate + Tetradecanoyl-CoA (n-C14:0CoA)  (cytosol)
   Genes: WP_011548638.1 or BCEN2424_RS16260 or BCEN2424_RS29615 or BCEN2424_RS28550 or WP_011544492.1 or BCEN2424_RS00530 or WP_041489604.1 or BCEN2424_RS02730 or BCEN2424_RS12795 or BCEN2424_RS07595 or BCEN2424_RS00565 or BCEN2424_RS15930 or BCEN2424_RS17325 or WP_011545750.1 or BCEN2424_RS28795 or BCEN2424_RS29675 or WP_011545289.1 or BCEN2424_RS30980

96. C160 Fatty Acid Activation (FACOAL160i), EC 6.2.1.3
   ATP + CoA + Hexadecanoate (n-C16:0) -> AMP + Palmitoyl-CoA (n-C16:0CoA) + Diphosphate  (cytosol)
   Genes: BCEN2424_RS28550 or BCEN2424_RS29615 or WP_011548638.1 or BCEN2424_RS16260 or BCEN2424_RS00530 or WP_011544492.1 or BCEN2424_RS02730 or WP_041489604.1 or BCEN2424_RS15930 or BCEN2424_RS00565 or BCEN2424_RS12795 or BCEN2424_RS07595 or BCEN2424_RS17325 or BCEN2424_RS30980 or WP_011545289.1 or BCEN2424_RS29675 or BCEN2424_RS28795 or WP_011545750.1

97. Fatty-Acid- Coenzyme A Ligase (Hexadecenoate) (FACOAL161)
   ATP + CoA + Hexadecenoate (n-C16:1) <-> AMP + Hexadecenoyl-CoA (n-C16:1CoA) + Diphosphate  (cytosol)
   Genes: BCEN2424_RS15930 or BCEN2424_RS00565 or BCEN2424_RS12795 or BCEN2424_RS07595 or BCEN2424_RS02730 or WP_041489604.1 or BCEN2424_RS30980 or WP_011545289.1 or BCEN2424_RS29675 or BCEN2424_RS28795 or WP_011545750.1 or BCEN2424_RS17325 or BCEN2424_RS28550 or BCEN2424_RS29615 or WP_011548638.1 or BCEN2424_RS16260 or BCEN2424_RS00530 or WP_011544492.1

98. C180 Fatty Acid Activation (FACOAL180i), EC 6.2.1.3
   ATP + CoA + octadecanoate (n-C18:0) -> AMP + Diphosphate + Stearoyl-CoA (n-C18:0CoA)  (cytosol)
   Genes: BCEN2424_RS29675 or WP_011545289.1 or BCEN2424_RS30980 or WP_011545750.1 or BCEN2424_RS28795 or BCEN2424_RS17325 or BCEN2424_RS00565 or BCEN2424_RS15930 or BCEN2424_RS07595 or BCEN2424_RS12795 or BCEN2424_RS02730 or WP_041489604.1 or BCEN2424_RS00530 or WP_011544492.1 or BCEN2424_RS29615 or BCEN2424_RS28550 or WP_011548638.1 or BCEN2424_RS16260

99. C181 Fatty Acid Activation (FACOAL181i), EC 6.2.1.3
   ATP + CoA + octadecenoate (n-C18:1) -> AMP + Octadecenoyl-CoA (n-C18:1CoA) + Diphosphate  (cytosol)
   Genes: BCEN2424_RS16260 or WP_011548638.1 or BCEN2424_RS29615 or BCEN2424_RS28550 or WP_011544492.1 or BCEN2424_RS00530 or WP_041489604.1 or BCEN2424_RS02730 or BCEN2424_RS12795 or BCEN2424_RS07595 or BCEN2424_RS00565 or BCEN2424_RS15930 or BCEN2424_RS17325 or WP_011545750.1 or BCEN2424_RS28795 or BCEN2424_RS29675 or WP_011545289.1 or BCEN2424_RS30980

100. fatty-acid--CoA ligase (ANTEISO15) (FACOALAI15), EC 6.2.1.3
   ATP + CoA + Fatty acid (Anteiso-C15:0) <-> fa4coa,Anteiso-C15:0 CoA Anteisopentadecanoyl-CoA + AMP + Diphosphate  (cytosol)
   Genes: WP_011545289.1 or BCEN2424_RS29675 or BCEN2424_RS30980 or WP_011545750.1 or BCEN2424_RS28795 or BCEN2424_RS17325 or BCEN2424_RS00565 or BCEN2424_RS15930 or BCEN2424_RS12795 or BCEN2424_RS07595 or BCEN2424_RS02730 or WP_041489604.1 or BCEN2424_RS00530 or WP_011544492.1 or BCEN2424_RS29615 or BCEN2424_RS28550 or WP_011548638.1 or BCEN2424_RS16260

101. fatty-acid--CoA ligase (ANTEISO17) (FACOALAI17), EC 6.2.1.3
   ATP + CoA + Fatty acid (Anteiso-C17:0) <-> fa12coa,Anteiso-C17:0 CoA Anteisoheptadecanoyl-CoA + AMP + Diphosphate  (cytosol)
   Genes: BCEN2424_RS15930 or BCEN2424_RS00565 or BCEN2424_RS07595 or BCEN2424_RS12795 or BCEN2424_RS02730 or WP_041489604.1 or WP_011545289.1 or BCEN2424_RS29675 or BCEN2424_RS30980 or BCEN2424_RS28795 or WP_011545750.1 or BCEN2424_RS17325 or BCEN2424_RS28550 or BCEN2424_RS29615 or BCEN2424_RS16260 or WP_011548638.1 or BCEN2424_RS00530 or WP_011544492.1

102. fatty-acid--CoA ligase (ISO14) (FACOALI14), EC 6.2.1.3
   ATP + CoA + Fatty acid (Iso-C14:0) <-> AMP + fa1coa,Iso-C14:0 CoA Isotetradecanoyl-CoA + Diphosphate  (cytosol)
   Genes: BCEN2424_RS02730 or WP_041489604.1 or BCEN2424_RS15930 or BCEN2424_RS00565 or BCEN2424_RS07595 or BCEN2424_RS12795 or BCEN2424_RS17325 or WP_011545289.1 or BCEN2424_RS30980 or BCEN2424_RS29675 or BCEN2424_RS28795 or WP_011545750.1 or BCEN2424_RS28550 or BCEN2424_RS29615 or BCEN2424_RS16260 or WP_011548638.1 or BCEN2424_RS00530 or WP_011544492.1

103. fatty-acid--CoA ligase (ISO15) (FACOALI15), EC 6.2.1.3
   ATP + CoA + Fatty acid (Iso-C15:0) <-> AMP + fa3coa,Iso-C15:0 CoA Isopentadecanoyl-CoA + Diphosphate  (cytosol)
   Genes: BCEN2424_RS28550 or BCEN2424_RS29615 or WP_011548638.1 or BCEN2424_RS16260 or BCEN2424_RS00530 or WP_011544492.1 or BCEN2424_RS15930 or BCEN2424_RS00565 or BCEN2424_RS12795 or BCEN2424_RS07595 or BCEN2424_RS02730 or WP_041489604.1 or WP_011545289.1 or BCEN2424_RS30980 or BCEN2424_RS29675 or BCEN2424_RS28795 or WP_011545750.1 or BCEN2424_RS17325

104. fatty-acid--CoA ligase (ISO16) (FACOALI16), EC 6.2.1.3
   ATP + CoA + Fatty acid (iso-C16:0) <-> AMP + fa6coa,Iso-C16:0 CoA Isohexadecanoyl-CoA + Diphosphate  (cytosol)
   Genes: BCEN2424_RS28795 or WP_011545750.1 or BCEN2424_RS29675 or WP_011545289.1 or BCEN2424_RS30980 or BCEN2424_RS17325 or BCEN2424_RS07595 or BCEN2424_RS12795 or BCEN2424_RS15930 or BCEN2424_RS00565 or WP_041489604.1 or BCEN2424_RS02730 or WP_011544492.1 or BCEN2424_RS00530 or WP_011548638.1 or BCEN2424_RS16260 or BCEN2424_RS28550 or BCEN2424_RS29615

105. fatty-acid--CoA ligase (ISO17) (FACOALI17), EC 6.2.1.3
   ATP + CoA + Fatty acid (Iso-C17:0) <-> AMP + fa11coa, Iso-C17:0 CoA Isoheptadecanoyl-CoA + Diphosphate  (cytosol)
   Genes: BCEN2424_RS29615 or BCEN2424_RS28550 or WP_011548638.1 or BCEN2424_RS16260 or BCEN2424_RS00530 or WP_011544492.1 or BCEN2424_RS02730 or WP_041489604.1 or BCEN2424_RS00565 or BCEN2424_RS15930 or BCEN2424_RS07595 or BCEN2424_RS12795 or BCEN2424_RS17325 or BCEN2424_RS29675 or WP_011545289.1 or BCEN2424_RS30980 or WP_011545750.1 or BCEN2424_RS28795

106. 3-hydroxyacyl-CoA dehydrogenase (acetoacetyl-CoA) (HACD1), EC 1.1.1.35
   Acetoacetyl-CoA + H+ + NADH <-> (S)-3-hydroxybutanoyl-CoA(4-) + NAD+  (cytosol)
   Genes: (BCEN2424_RS24510 and (WP_011545060.1 or BCEN2424_RS13600 or WP_011547584.1 or WP_011694395.1 or BCEN2424_RS09435 or BCEN2424_RS06280 or BCEN2424_RS30760 or BCEN2424_RS24955 or WP_011549623.1)) or (BCEN2424_RS13600 or WP_011545060.1 or WP_011549623.1 or BCEN2424_RS24955 or BCEN2424_RS30760 or BCEN2424_RS06280 or BCEN2424_RS09435 or WP_011694395.1 or WP_011547584.1)

107. 3-hydroxyacyl-CoA dehydratase (3-hydroxybutanoyl-CoA) (ECOAH1), EC 4.2.1.17
   (S)-3-hydroxybutanoyl-CoA(4-) <-> crotonoyl-CoA(4-) + H2O  (cytosol)
   Genes: BCEN2424_RS16255 or WP_011546322.1 or BCEN2424_RS09435 or WP_011546952.1 or WP_011548529.1 or BCEN2424_RS07745 or BCEN2424_RS27235 or WP_041489510.1 or WP_011545807.1 or WP_011548919.1 or BCEN2424_RS13590 or BCEN2424_RS14550 or WP_006479738.1 or BCEN2424_RS16240 or BCEN2424_RS04635 or BCEN2424_RS27225 or WP_011547586.1 or WP_011694047.1 or BCEN2424_RS00855 or WP_011547206.1 or BCEN2424_RS20205 or WP_011547205.1 or WP_011548532.1 or WP_011694394.1 or WP_011546522.1 or WP_027811768.1 or BCEN2424_RS00850 or BCEN2424_RS13600 or WP_011694046.1

108. 3-hydroxyacyl-CoA dehydrogenase (3-oxohexanoyl-CoA) (HACD2), EC 1.1.1.35
   3-Oxohexanoyl-CoA + H+ + NADH <-> (S)-3-Hydroxyhexanoyl-CoA + NAD+  (cytosol)
   Genes: (BCEN2424_RS24510 and (WP_011545060.1 or BCEN2424_RS13600 or WP_011547584.1 or WP_011694395.1 or BCEN2424_RS09435 or WP_011549623.1 or BCEN2424_RS06280 or BCEN2424_RS24955 or BCEN2424_RS30760)) or (WP_011545060.1 or BCEN2424_RS13600 or BCEN2424_RS09435 or WP_011694395.1 or WP_011547584.1 or WP_011549623.1 or BCEN2424_RS30760 or BCEN2424_RS24955 or BCEN2424_RS06280)

109. 3-hydroxyacyl-CoA dehydrogenase (3-oxooctanoyl-CoA) (HACD3), EC 1.1.1.35
   3-Oxooctanoyl-CoA + H+ + NADH <-> (S)-3-Hydroxyoctanoyl-CoA + NAD+  (cytosol)
   Genes: ((BCEN2424_RS13600 or WP_011545060.1 or BCEN2424_RS06280 or BCEN2424_RS24955 or BCEN2424_RS30760 or WP_011549623.1 or WP_011694395.1 or WP_011547584.1 or BCEN2424_RS09435) and BCEN2424_RS24510) or (WP_011545060.1 or BCEN2424_RS13600 or WP_011547584.1 or WP_011694395.1 or BCEN2424_RS09435 or WP_011549623.1 or BCEN2424_RS06280 or BCEN2424_RS24955 or BCEN2424_RS30760)

110. 3-hydroxyacyl-CoA dehydratase (3-hydroxyoctanoyl-CoA) (ECOAH3), EC 4.2.1.17
   (S)-3-Hydroxyoctanoyl-CoA <-> H2O + trans-Oct-2-enoyl-CoA  (cytosol)
   Genes: BCEN2424_RS04635 or WP_006479738.1 or BCEN2424_RS16240 or BCEN2424_RS14550 or BCEN2424_RS13590 or WP_011548919.1 or WP_011545807.1 or WP_041489510.1 or BCEN2424_RS27235 or WP_011546952.1 or WP_011548529.1 or BCEN2424_RS07745 or BCEN2424_RS09435 or BCEN2424_RS16255 or WP_011546322.1 or BCEN2424_RS13600 or WP_011694046.1 or BCEN2424_RS00850 or WP_027811768.1 or WP_011546522.1 or WP_011694394.1 or BCEN2424_RS20205 or WP_011547205.1 or WP_011548532.1 or WP_011547206.1 or WP_011694047.1 or BCEN2424_RS00855 or BCEN2424_RS27225 or WP_011547586.1

111. acyl-CoA dehydrogenase (octanoyl-CoA), reversed (ACOAD3rev), EC 1.3.8.7, 1.3.8.8
   H+ + NADH + trans-Oct-2-enoyl-CoA -> NAD+ + Octanoyl-CoA (n-C8:0CoA)  (cytosol)
   Genes: BCEN2424_RS33330 or BCEN2424_RS20870 or BCEN2424_RS25880 or BCEN2424_RS17315

112. 3-hydroxyacyl-CoA dehydrogenase (3-oxodecanoyl-CoA) (HACD4), EC 1.1.1.35
   3-Oxodecanoyl-CoA + H+ + NADH <-> (S)-3-Hydroxydecanoyl-CoA + NAD+  (cytosol)
   Genes: ((WP_011549623.1 or BCEN2424_RS06280 or BCEN2424_RS30760 or BCEN2424_RS24955 or WP_011694395.1 or WP_011547584.1 or BCEN2424_RS09435 or BCEN2424_RS13600 or WP_011545060.1) and BCEN2424_RS24510) or (BCEN2424_RS13600 or WP_011545060.1 or BCEN2424_RS06280 or BCEN2424_RS24955 or BCEN2424_RS30760 or WP_011549623.1 or WP_011694395.1 or WP_011547584.1 or BCEN2424_RS09435)

113. 3-hydroxyacyl-CoA dehydratase (3-hydroxydecanoyl-CoA) (ECOAH4), EC 4.2.1.17
   (S)-3-Hydroxydecanoyl-CoA <-> trans-Dec-2-enoyl-CoA + H2O  (cytosol)
   Genes: BCEN2424_RS13590 or WP_011545807.1 or WP_011548919.1 or WP_011548529.1 or WP_011546952.1 or BCEN2424_RS07745 or BCEN2424_RS27235 or WP_041489510.1 or WP_011546322.1 or BCEN2424_RS16255 or BCEN2424_RS09435 or BCEN2424_RS04635 or BCEN2424_RS14550 or WP_006479738.1 or BCEN2424_RS16240 or WP_011548532.1 or WP_011547205.1 or BCEN2424_RS20205 or WP_011694047.1 or BCEN2424_RS00855 or WP_011547206.1 or BCEN2424_RS27225 or WP_011547586.1 or BCEN2424_RS00850 or WP_011694046.1 or BCEN2424_RS13600 or WP_027811768.1 or WP_011546522.1 or WP_011694394.1

114. acyl-CoA dehydrogenase (decanoyl-CoA), reversed (ACOAD4rev), EC 1.3.8.7, 1.3.8.8
   trans-Dec-2-enoyl-CoA + H+ + NADH -> Decanoyl-CoA (n-C10:0CoA) + NAD+  (cytosol)
   Genes: BCEN2424_RS25880 or BCEN2424_RS17315 or BCEN2424_RS33330 or BCEN2424_RS20870

115. 3-hydroxyacyl-CoA dehydrogenase (3-oxododecanoyl-CoA) (HACD5), EC 1.1.1.35
   3-Oxododecanoyl-CoA + H+ + NADH <-> (S)-3-Hydroxydodecanoyl-CoA + NAD+  (cytosol)
   Genes: ((WP_011549623.1 or BCEN2424_RS30760 or BCEN2424_RS24955 or BCEN2424_RS06280 or BCEN2424_RS09435 or WP_011694395.1 or WP_011547584.1 or BCEN2424_RS13600 or WP_011545060.1) and BCEN2424_RS24510) or (BCEN2424_RS13600 or WP_011545060.1 or BCEN2424_RS24955 or BCEN2424_RS30760 or BCEN2424_RS06280 or WP_011549623.1 or BCEN2424_RS09435 or WP_011547584.1 or WP_011694395.1)

116. 3-hydroxyacyl-CoA dehydratase (3-hydroxydodecanoyl-CoA) (ECOAH5), EC 4.2.1.17
   (S)-3-Hydroxydodecanoyl-CoA <-> trans-Dodec-2-enoyl-CoA + H2O  (cytosol)
   Genes: BCEN2424_RS09435 or WP_011546322.1 or BCEN2424_RS16255 or WP_041489510.1 or WP_011548529.1 or WP_011546952.1 or BCEN2424_RS07745 or BCEN2424_RS27235 or WP_011548919.1 or WP_011545807.1 or BCEN2424_RS13590 or BCEN2424_RS16240 or WP_006479738.1 or BCEN2424_RS14550 or BCEN2424_RS04635 or BCEN2424_RS27225 or WP_011547586.1 or WP_011547206.1 or WP_011694047.1 or BCEN2424_RS00855 or WP_011548532.1 or WP_011547205.1 or BCEN2424_RS20205 or WP_011694394.1 or WP_011546522.1 or WP_027811768.1 or WP_011694046.1 or BCEN2424_RS13600 or BCEN2424_RS00850

117. acyl-CoA dehydrogenase (dodecanoyl-CoA), reversed (ACOAD5rev), EC 1.3.8.7, 1.3.8.8
   trans-Dodec-2-enoyl-CoA + H+ + NADH -> Dodecanoyl-CoA (n-C12:0CoA) + NAD+  (cytosol)
   Genes: BCEN2424_RS33330 or BCEN2424_RS20870 or BCEN2424_RS25880 or BCEN2424_RS17315

118. 3-hydroxyacyl-CoA dehydrogenase (3-oxotetradecanoyl-CoA) (HACD6), EC 1.1.1.35
   3-Oxotetradecanoyl-CoA + H+ + NADH <-> (S)-3-Hydroxytetradecanoyl-CoA + NAD+  (cytosol)
   Genes: ((WP_011549623.1 or BCEN2424_RS06280 or BCEN2424_RS30760 or BCEN2424_RS24955 or WP_011547584.1 or WP_011694395.1 or BCEN2424_RS09435 or BCEN2424_RS13600 or WP_011545060.1) and BCEN2424_RS24510) or (BCEN2424_RS09435 or WP_011694395.1 or WP_011547584.1 or WP_011549623.1 or BCEN2424_RS24955 or BCEN2424_RS30760 or BCEN2424_RS06280 or WP_011545060.1 or BCEN2424_RS13600)

119. 3-hydroxyacyl-CoA dehydratase (3-hydroxytetradecanoyl-CoA) (ECOAH6), EC 4.2.1.17
   (S)-3-Hydroxytetradecanoyl-CoA <-> H2O + trans-Tetradec-2-enoyl-CoA  (cytosol)
   Genes: WP_011548919.1 or WP_011545807.1 or BCEN2424_RS13590 or BCEN2424_RS09435 or BCEN2424_RS16255 or WP_011546322.1 or WP_041489510.1 or WP_011546952.1 or BCEN2424_RS07745 or WP_011548529.1 or BCEN2424_RS27235 or BCEN2424_RS04635 or BCEN2424_RS16240 or WP_006479738.1 or BCEN2424_RS14550 or BCEN2424_RS20205 or WP_011547205.1 or WP_011548532.1 or WP_011547586.1 or BCEN2424_RS27225 or WP_011547206.1 or BCEN2424_RS00855 or WP_011694047.1 or WP_027811768.1 or BCEN2424_RS13600 or WP_011694046.1 or BCEN2424_RS00850 or WP_011694394.1 or WP_011546522.1

120. acyl-CoA dehydrogenase (tetradecanoyl-CoA), reversed (ACOAD6rev), EC 1.3.8.7, 1.3.8.8
   H+ + NADH + trans-Tetradec-2-enoyl-CoA -> NAD+ + Tetradecanoyl-CoA (n-C14:0CoA)  (cytosol)
   Genes: BCEN2424_RS25880 or BCEN2424_RS17315 or BCEN2424_RS33330 or BCEN2424_RS20870

121. 3-hydroxyacyl-CoA dehydrogenase (3-oxohexadecanoyl-CoA) (HACD7), EC 1.1.1.35
   3-oxopalmitoyl-CoA(4-) + H+ + NADH <-> (S)-3-Hydroxyhexadecanoyl-CoA + NAD+  (cytosol)
   Genes: ((BCEN2424_RS30760 or BCEN2424_RS24955 or BCEN2424_RS06280 or WP_011549623.1 or BCEN2424_RS09435 or WP_011694395.1 or WP_011547584.1 or BCEN2424_RS13600 or WP_011545060.1) and BCEN2424_RS24510) or (WP_011549623.1 or BCEN2424_RS24955 or BCEN2424_RS30760 or BCEN2424_RS06280 or BCEN2424_RS09435 or WP_011694395.1 or WP_011547584.1 or BCEN2424_RS13600 or WP_011545060.1)

122. 3-hydroxyacyl-CoA dehydratase (3-hydroxyhexadecanoyl-CoA) (ECOAH7), EC 4.2.1.17
   (S)-3-Hydroxyhexadecanoyl-CoA <-> H2O + trans-Hexadec-2-enoyl-CoA  (cytosol)
   Genes: WP_006479738.1 or BCEN2424_RS16240 or BCEN2424_RS14550 or BCEN2424_RS04635 or BCEN2424_RS09435 or WP_011546322.1 or BCEN2424_RS16255 or WP_041489510.1 or WP_011546952.1 or BCEN2424_RS27235 or WP_011548529.1 or BCEN2424_RS07745 or WP_011548919.1 or WP_011545807.1 or BCEN2424_RS13590 or WP_011694394.1 or WP_011546522.1 or WP_027811768.1 or WP_011694046.1 or BCEN2424_RS13600 or BCEN2424_RS00850 or BCEN2424_RS27225 or WP_011547586.1 or WP_011547206.1 or WP_011694047.1 or BCEN2424_RS00855 or BCEN2424_RS20205 or WP_011547205.1 or WP_011548532.1

123. acyl-CoA dehydrogenase (hexadecanoyl-CoA), irreversible (ACOAD7i), EC 1.3.8.7, 1.3.8.8
   H+ + trans-Hexadec-2-enoyl-CoA + NADH -> NAD+ + Palmitoyl-CoA (n-C16:0CoA)  (cytosol)
   Genes: BCEN2424_RS20870 or BCEN2424_RS33330 or BCEN2424_RS17315 or BCEN2424_RS25880

124. 3-hydroxyadipyl-CoA dehydrogenase (NADH) (HADPCOADH3), EC 1.1.1.35
   (3S)-3-Hydroxyadipyl-CoA + NAD+ -> H+ + NADH + 3-Oxoadipyl-CoA  (cytosol)
   Genes: (BCEN2424_RS24510 and (WP_011545060.1 or BCEN2424_RS13600 or WP_011694395.1 or WP_011547584.1 or BCEN2424_RS09435 or BCEN2424_RS06280 or BCEN2424_RS30760 or BCEN2424_RS24955 or WP_011549623.1)) or (WP_011545060.1 or BCEN2424_RS13600 or WP_011547584.1 or WP_011694395.1 or BCEN2424_RS09435 or WP_011549623.1 or BCEN2424_RS06280 or BCEN2424_RS24955 or BCEN2424_RS30760)

125. Palmitoyl Coenzyme A Hydrolase (RE0577C)
   arachidyl coenzyme A + H2O <-> arachidate + CoA + H+  (cytosol)
   Genes: BCEN2424_RS07245 or WP_006480688.1

126. Palmitoyl Coenzyme A Hydrolase (RE0578C)
   docosanoylcoa + H2O <-> CoA + Behenic acid + H+  (cytosol)
   Genes: BCEN2424_RS13020 or WP_011546088.1

127. Palmitoyl Coenzyme A Hydrolase (RE0579C), EC 3.1.2.2
   H2O + tetracosanoyl-CoA (n-C24:0CoA) <-> CoA + H+ + lignocerate  (cytosol)
   Genes: WP_011546088.1 or BCEN2424_RS13020

128. RE3237 (RE3237C)
   H2O + nervonyl coenzyme A <-> CoA + H+ + nervonate  (cytosol)
   Genes: BCEN2424_RS13020 or WP_011546088.1

129. RE3238 (RE3238C)
   11-cis-eicosenoyl-CoA + H2O <-> Eicosenoic acid + CoA + H+  (cytosol)
   Genes: WP_011546088.1 or BCEN2424_RS13020

130. RE3239 (RE3239C)
   cis-13-docosenoyl-CoA + H2O <-> CoA + docosenoic acid (C22:1) + H+  (cytosol)
   Genes: WP_011546088.1 or BCEN2424_RS13020